Organism: Bos taurus
Category: Metabolic

Steps:
1. NADH + Dihydroxyacetone phosphate + Hydrogen Ion => NAD + Glycerol 3-phosphate; catalysed by Glycerol-3-phosphate dehydrogenase [NAD(+)], cytoplasmic (GPD1)
2. Eicosanoyl-CoA + Glycerol 3-phosphate => Coenzyme A + LPA(20:0/0:0); catalysed by Dihydroxyacetone phosphate acyltransferase (GNPAT)
3. Transport: LPA(20:0/0:0) [Mitochondrial Outer Membrane] => LPA(20:0/0:0) [Endoplasmic Reticulum Membrane]
4. LPA(20:0/0:0) + Arachidonyl-CoA => Coenzyme A + PA(20:0/20:4(5Z,8Z,11Z,14Z)); catalysed by 1-acyl-sn-glycerol-3-phosphate acyltransferase alpha (AGPAT1)
5. Water + PA(20:0/20:4(5Z,8Z,11Z,14Z)) => DG(20:0/20:4(5Z,8Z,11Z,14Z)/0:0) + Phosphate; catalysed by Lipin 1 (LPIN1)
6. Clupanodonoyl-CoA + DG(20:0/20:4(5Z,8Z,11Z,14Z)/0:0) => Coenzyme A + TG(20:0/20:4(5Z,8Z,11Z,14Z)/22:5(7Z,10Z,13Z,16Z,19Z)); catalysed by Diacylglycerol O-acyltransferase 1 (DGAT1)

Linked pathways:
Glycolysis via Dihydroxyacetone phosphate

Proteins:
Glycerol-3-phosphate dehydrogenase [NAD(+)], cytoplasmic (GPD1, Q5EA88); Dihydroxyacetone phosphate acyltransferase (GNPAT, A4IF87); Lipin 1 (LPIN1, E1BPE8); Diacylglycerol O-acyltransferase 1 (DGAT1, Q8MK44); 1-acyl-sn-glycerol-3-phosphate acyltransferase alpha (AGPAT1, Q95JH2)

Metabolites:
Arachidonyl-CoA; Clupanodonoyl-CoA; Coenzyme A; DG(20:0/20:4(5Z,8Z,11Z,14Z)/0:0); Dihydroxyacetone phosphate; Eicosanoyl-CoA; Glycerol 3-phosphate; Hydrogen Ion; LPA(20:0/0:0); NAD; NADH; PA(20:0/20:4(5Z,8Z,11Z,14Z)); Phosphate; TG(20:0/20:4(5Z,8Z,11Z,14Z)/22:5(7Z,10Z,13Z,16Z,19Z)); Water

Description:
A triglyceride (TG, triacylglycerol, TAG, or triacylglyceride) is an ester derived from glycerol and three fatty acids. Triglycerides are the main constituents of body fat in humans and other animals, as well as vegetable fat. They are also present in the blood to enable the bidirectional transference of adipose fat and blood glucose from the liver, and are a major component of human skin oils (Wikipedia). De novo biosynthesis of triglycerides is also known as the phosphatidic acid pathway, and it is mainly associated with the liver and adipose tissue. All membrane-localized enzymes are coloured dark green in the image. First, dihydroxyacetone phosphate (or glycerone phosphate) from glycolysis is used by the cytosolic enzyme glycerol-3-phosphate dehydrogenase [NAD(+)] to synthesize sn-glycerol 3-phosphate. Second, the mitochondrial outer membrane enzyme glycerol-3-phosphate acyltransferase esterifies an acyl-group to the sn-1 position of sn-glycerol 3-phosphate to form 1-acyl-sn-glycerol 3-phosphate (lysophosphatidic acid or LPA). The next three steps are localized to the endoplasmic reticulum membrane. The enzyme 1-acyl-sn-glycerol-3-phosphate acyltransferase converts LPA into phosphatidic acid (1,2-diacyl-sn-glycerol 3-phosphate) by esterifying an acyl-group to the sn-2 position of the glycerol backbone. Next, magnesium-dependent phosphatidate phosphatase catalyzes the conversion of phosphatidic acid into diacylglycerol. Last, the enzyme diacylglycerol O-acyltransferase synthesizes triacylglycerol from diacylglycerol and a fatty acyl-CoA.

Pathway: De Novo Triacylglycerol Biosynthesis TG(20:0/20:4(5Z,8Z,11Z,14Z)/22:5(7Z,10Z,13Z,16Z,19Z)) (SMP0076265, PW077281)